Organism: Escherichia coli
Category: Metabolite Pathway / Metabolic

Reactions and transport
1. Dihydroxyacetone phosphate + Hydrogen Ion + NADPH => NADP + Glycerol 3-phosphate; catalysed by glycerol-3-phosphate dehydrogenase (aerobic) (gpsA); EC 1.1.1.94
2. Acyl carrier protein (acpP) + Glycerol 3-phosphate => Acyl carrier protein (acpP) + LPA(18:1(9Z)/0:0); catalysed by Glycerol-3-phosphate acyltransferase (plsB)
3. LPA(18:1(9Z)/0:0) + Stearoyl-CoA => Coenzyme A + DG(19:1(9Z)/18:1(9Z)/0:0); catalysed by 1-acyl-sn-glycerol-3-phosphate acyltransferase (plsC)
4. Cytidine triphosphate + Hydrogen Ion + DG(19:1(9Z)/18:1(9Z)/0:0) => CDP-DG(19:1(9Z)/18:1(9Z)) + Pyrophosphate; catalysed by Phosphatidate cytidylyltransferase (cdsA)
5. CDP-DG(19:1(9Z)/18:1(9Z)) + Glycerol 3-phosphate => Cytidine monophosphate + Hydrogen Ion + PGP(18:1(9Z)/18:1(9Z)); catalysed by CDP-diacylglycerol--glycerol-3-phosphate 3-phosphatidyltransferase (pgsA)
6. CDP-DG(19:1(9Z)/18:1(9Z)) + L-Serine => Cytidine monophosphate + Hydrogen Ion + PS(19:iso/18:1(9Z)); catalysed by CDP-diacylglycerol--serine O-phosphatidyltransferase (pssA)
7. Acyl carrier protein (acpP) + LPA(18:1(9Z)/0:0) => Acyl carrier protein (acpP) + DG(19:1(9Z)/18:1(9Z)/0:0); catalysed by 1-acyl-sn-glycerol-3-phosphate acyltransferase (plsC)
8. Octadecenoyl-CoA (N-C18:1CoA) + Glycerol 3-phosphate => Coenzyme A + LPA(18:1(9Z)/0:0); catalysed by Glycerol-3-phosphate acyltransferase (plsB)
9. Hydrogen Ion + PS(19:iso/19:iso) => PE(19:iso/19:iso) + Carbon dioxide; catalysed by cardiolipin synthase c (clsC)
10. Water + PGP(14:0/14:0) => PG(14:0/16:0) + Phosphate; catalysed by phosphatidylglycerophosphatase (pgpB, pgpA)
11. PE(19:iso/19:iso) + PG(14:0/16:0) => Ethanolamine + CL(16:0/14:0/19:0cycv8c/19:0cycv8c); catalysed by cardiolipin synthase c (clsC)

Linked pathways
glycolysis and pyruvate dehydrogenase (SMP00807)

Proteins
1-acyl-sn-glycerol-3-phosphate acyltransferase (plsC, P26647); Glycerol-3-phosphate dehydrogenase [NAD(P)+] (gpsA, P0A6S7); Phosphatidylglycerophosphatase A (pgpA, P18200); CDP-diacylglycerol--serine O-phosphatidyltransferase (pssA, P23830); Acyl carrier protein (acpP, P0A6A8); Glycerol-3-phosphate acyltransferase (plsB, P0A7A7); CDP-diacylglycerol--glycerol-3-phosphate 3-phosphatidyltransferase (pgsA, P0ABF8); cardiolipin synthase c (clsC, P75919); Phosphatidate cytidylyltransferase (cdsA, P0ABG1); Phosphatidylglycerophosphatase B (pgpB, P0A924)

Metabolites
CDP-DG(19:1(9Z)/18:1(9Z)); CL(16:0/14:0/19:0cycv8c/19:0cycv8c); Carbon dioxide; Coenzyme A; Cytidine monophosphate; Cytidine triphosphate; DG(19:1(9Z)/18:1(9Z)/0:0); Dihydroxyacetone phosphate; Ethanolamine; Glycerol 3-phosphate; Hydrogen Ion; L-Serine; LPA(18:1(9Z)/0:0); NADP; NADPH; Octadecenoyl-CoA (N-C18:1CoA); PE(19:iso/19:iso); PG(14:0/16:0); PGP(14:0/14:0); PGP(18:1(9Z)/18:1(9Z)); PS(19:iso/18:1(9Z)); PS(19:iso/19:iso); Phosphate; Pyrophosphate; Stearoyl-CoA; Water

Summary
Phospholipids are membrane components in E. coli. The major phospholipids of E. coli are phosphatidylethanolamine, phosphatidylglycerol, and cardiolipin. All phospholipids contain sn-glycerol-3-phosphate esterified with fatty acids at the sn-1 and sn-2 positions. The reaction starts from a glycerone phosphate (dihydroxyacetone phosphate) produced in glycolysis. The glycerone phosphate is transformed into an sn-glycerol 3-phosphate (glycerol 3 phosphate) by NADPH-driven glycerol-3-phosphate dehydrogenase. sn-Glycerol 3-phosphate is transformed to a 1-acyl-sn-glycerol 3-phosphate (lysophosphatidic acid). This can be achieved by an sn-glycerol-3-phosphate acyltransferase that interacts either with a long-chain acyl-CoA or with an acyl-[acp]. The 1-acyl-sn-glycerol 3-phosphate is transformed into a 1,2-diacyl-sn-glycerol 3-phosphate (phosphatidic acid) through a 1-acylglycerol-3-phosphate O-acyltransferase. This compound is then converted into a CPD-diacylglycerol through a CTP phosphatidate cytididyltransferase. CPD-diacylglycerol can be transformed either into an L-1-phosphatidylserine or an L-1-phosphatidylglycerol-phosphate through a phosphatidylserine synthase or a phosphatidylglycerophosphate synthase, respectively. The L-1-phosphatidylserine transforms into L-1-phosphatidylethanolamine through a phosphatidylserine decarboxylase. On the other hand, L-1-phosphatidylglycerol-phosphate gets transformed into an L-1-phosphatidyl-glycerol through a phosphatidylglycerophosphatase. These 2 products combine to produce a cardiolipin and an ethanolamine. The L-1 phosphatidyl-glycerol can also interact with cardiolipin synthase resulting in a glycerol and a cardiolipin.

References
PMID 26443744, PMID 8041620, PMID 9278503, PMID 16738553, PMID 10074094, PMID 6251087, PMID 6997313, PMID 1557036, PMID 2995358, PMID 2002065, PMID 9205837, PMID 3042771, PMID 7610040, PMID 3003065, PMID 8195097, PMID 9097040, PMID 2846511, PMID 8940025

Pathway: Phospholipid Biosynthesis CL(16:0/14:0/19:0cycw7/19:0cycw7) (SMP0001235, PW001219)